Lahtvee2016 - Automatically generated model for S. cerevisiae - etoh40_2 (BioModels MODEL1511100004): Riboflavin metabolism
Organism: Saccharomyces cerevisiae
3 reactions.

1. Riboflavin kinase (r0528), EC 2.7.1.26
   ATP + riboflavin → ADP + FMN  (cytosol)

2. Acid phosphatase PHO11 (r0530), EC 3.1.3.2
   FMN + H2O → riboflavin + phosphate  (cytosol)

3. FAD synthetase (r0529), EC 2.7.7.2
   ATP + FMN → diphosphate + FAD  (cytosol)